KBase model GCF_000008045.1: D-Glutamine and D-glutamate metabolism
Organism: Rickettsia typhi str. Wilmington
3 reactions and 2 genes.
The model file names no subsystems; reactions are grouped by the subsystem or pathway that their identifiers have in BiGG, VMH, KEGG or MetaCyc, so a group may be only a fragment of its pathway.

1. UDP-N-acetylmuramate:L-alanine ligase (ADP-forming), EC 6.3.2.8
   ATP + L-Alanine + UDP-MurNAc -> ADP + Phosphate + H+ + UDP-N-acetylmuramoyl-L-alanine  (cytosol)
   Genes: RT_RS01190
   KEGG R03193

2. UDP-N-acetylmuramoyl-L-alanine:D-glutamate ligase(ADP-forming), EC 6.3.2.9
   ATP + D-Glutamate + UDP-N-acetylmuramoyl-L-alanine -> ADP + Phosphate + H+ + UDP-N-acetylmuramoyl-L-alanyl-D-glutamate  (cytosol)
   Genes: RT_RS01985
   KEGG R02783

3. glutamate racemase, EC 5.1.1.3
   L-Glutamate -> D-Glutamate  (cytosol)
   KEGG R00260

Genes: RT_RS01190, RT_RS01985